(S)-lactate fermentation to propanoate, acetate and hydrogen in Lachnobacterium bovis C6A12
Subsystem of Lachnobacterium_bovis_C6A12_[LacbovC6A12_FD]-draft (thh32/MiMiC2), a genome-scale metabolic model of Lachnobacterium bovis C6A12. It holds 8 reactions and 7 genes.

1. Acetyl-CoA:formate C-acetyltransferase, EC 2.3.1.54
   Pyruvate + CoA => Acetyl-CoA + Formate  (cytosol)
   Genes: scaffold00005_179834_182065

2. acetyl-CoA:phosphate acetyltransferase, EC 2.3.1.8
   Phosphate + Acetyl-CoA <=> CoA + Acetylphosphate  (cytosol)
   Genes: scaffold00005_158143_159111

3. ATP:acetate phosphotransferase, EC 2.7.2.15, 2.7.2.1
   ATP + Acetate <=> ADP + Acetylphosphate  (cytosol)
   Genes: scaffold00010_49862_51052

4. Pyruvate:carbon-dioxide ligase (ADP-forming), EC 6.4.1.1
   Pyruvate + ATP + H2CO3 => Phosphate + H+ + ADP + Oxaloacetate  (cytosol)
   Genes: scaffold00004_129593_130924 and scaffold00005_99743_101140

5. (S)-methylmalonyl-CoA carboxy-lyase (propanoyl-CoA-forming), EC 7.2.4.3, 4.1.1.41
   H+ + D-methylmalonyl-CoA => CO2 + Propionyl-CoA  (cytosol)
   Genes: scaffold00004_125836_127242

6. propanoyl-CoA:formate C-propanoyltransferase, EC 2.3.1.54
   CoA + 2-Oxobutyrate => Formate + Propionyl-CoA  (cytosol)
   Genes: scaffold00005_179834_182065

7. methylmalonyl-CoA carboxy-lyase, EC 4.1.1.41, 4.1.1.9, 4.1.1.M5
   H+ + L-methylmalonyl-CoA => CO2 + Propionyl-CoA  (cytosol)
   Genes: scaffold00004_128428_129492 or scaffold00004_125836_127242

8. S-methylmalonyl-CoA decarboxylase (sodium-transporting), EC 7.2.4.3, 4.1.1.41
   D-methylmalonyl-CoA [cytosol] + H+ [extracellular space] + Na+ [cytosol] => CO2 [cytosol] + Propionyl-CoA [cytosol] + Na+ [extracellular space]
   Genes: scaffold00004_125836_127242